No description (dengxiao01/model_contorl): Methionine Metabolism
Organism: Bordetella pertussis Tohama I
4 reactions and 4 genes.
The model file names no subsystems; reactions are grouped by the subsystem or pathway that their identifiers have in BiGG, VMH, KEGG or MetaCyc, so a group may be only a fragment of its pathway.

1. mnxr188241, EC 2.3.1.46
   succinyl-CoA + L-homoserine <=> CoA + O-succinyl-L-homoserine  (generic compartment 1)
   Genes: metXS;BP0047
   Rhea 22008, 22009; KEGG R01777; MetaNetX MNXR188241

2. mnxr188373, EC 2.5.1.6
   (S)-S-adenosyl-L-methionine + diphosphate + phosphate <=> ATP + L-methionine + H2O  (generic compartment 1)
   Genes: metK;BP3071
   Rhea 21080, 21081; KEGG R00177; MetaNetX MNXR188373

3. mnxr145603, EC 2.1.1.14
   tetrahydropteroyltri-L-glutamate + L-methionine <=> L-homocysteine + 5-methyltetrahydropteroyltri-L-glutamate  (generic compartment 1)
   Genes: metE;BP2543
   Rhea 21196, 21197; KEGG R04405; MetaNetX MNXR145603

4. mnxr190611, EC 3.3.1.1
   S-adenosyl-L-homocysteine + H2O <=> adenosine + L-homocysteine  (generic compartment 1)
   Genes: ahcY;acyH;BP3068
   Rhea 21708, 21709; KEGG R00192; MetaNetX MNXR190611

Genes: metE;BP2543, metXS;BP0047, metK;BP3071, ahcY;acyH;BP3068